v1 (niazchebuet/mazie_CH): Purine metabolism (part 6 of 16)
Organism: Zea mays
298 reactions and 413 genes.
The model file names no subsystems; reactions are grouped by the subsystem or pathway that their identifiers have in BiGG, VMH, KEGG or MetaCyc, so a group may be only a fragment of its pathway.

- 3 Orthophosphate [ Bundle sheath plastid] + 3 ADP [ Bundle sheath plastid] + 14 H+ [ Bundle sheath thylakoid] -> 3 H2O [ Bundle sheath plastid] + 14 H+ [ Bundle sheath plastid] + 3 ATP [ Bundle sheath plastid]. ATP phosphohydrolase, encoded by LOC103638375 or LOC103638467 or LOC103638375 or GRMZM2G177107 or LOC103638375 or LOC103641553 or LOC103638375 or LOC542052 or LOC103638375 or LOC542048 or LOC103638375 or LOC100502231 or LOC103638375 or LOC100216710 or LOC103638375 or GRMZM2G329636 or LOC103638375 or LOC100382477 or LOC103638375 or AC220999.3_FG006 or LOC103638467 or GRMZM2G177107 or LOC103638467 or LOC103641553 or LOC103638467 or LOC542052 or LOC103638467 or LOC542048 or LOC103638467 or LOC100502231 or LOC103638467 or LOC100216710 or LOC103638467 or GRMZM2G329636 or LOC103638467 or LOC100382477 or LOC103638467 or AC220999.3_FG006 or GRMZM2G177107 or LOC103641553 or GRMZM2G177107 or LOC542052 or GRMZM2G177107 or LOC542048 or GRMZM2G177107 or LOC100502231 or GRMZM2G177107 or LOC100216710 or GRMZM2G177107 or GRMZM2G329636 or GRMZM2G177107 or LOC100382477 or GRMZM2G177107 or AC220999.3_FG006 or LOC103641553 or LOC542052 or LOC103641553 or LOC542048 or LOC103641553 or LOC100502231 or LOC103641553 or LOC100216710 or LOC103641553 or GRMZM2G329636 or LOC103641553 or LOC100382477 or LOC103641553 or AC220999.3_FG006 or LOC542052 or LOC542048 or LOC542052 or LOC100502231 or LOC542052 or LOC100216710 or LOC542052 or GRMZM2G329636 or LOC542052 or LOC100382477 or LOC542052 or AC220999.3_FG006 or LOC542048 or LOC100502231 or LOC542048 or LOC100216710 or LOC542048 or GRMZM2G329636 or LOC542048 or LOC100382477 or LOC542048 or AC220999.3_FG006 or LOC100502231 or LOC100216710 or LOC100502231 or GRMZM2G329636 or LOC100502231 or LOC100382477 or LOC100502231 or AC220999.3_FG006 or LOC100216710 or GRMZM2G329636 or LOC100216710 or LOC100382477 or LOC100216710 or AC220999.3_FG006 or GRMZM2G329636 or LOC100382477 or GRMZM2G329636 or AC220999.3_FG006 or LOC100382477 or AC220999.3_FG006 or LOC103627618 or LOC103627618 or LOC100282681 or LOC103647892 or LOC100282681 or GRMZM2G410812 or LOC103647892 or GRMZM2G410812 or LOC542348 or (LOC100284233 and LOC542160) or GRMZM5G836471 or LOC100502151 or LOC542052 or LOC103642112 or LOC103642079 or LOC103641937 or LOC100192818 or LOC103641772 or LOC100383541 or LOC103641592 or LOC100194100 or LOC103641492 or LOC100284258 or GRMZM2G333183 or LOC100501068 or LOC100191425 or cip1 or GRMZM5G825266 or LOC103640881 or LOC103640746 or LOC103640479 or LOC103639569 or LOC100274125 or LOC100382746 or LOC100191337 or LOC103639168 or LOC100193235 or LOC103639008 or LOC103638716 or LOC100273945 or LOC100285145 or LOC103638587 or LOC103638580 or LOC103638541 or LOC100037760 or LOC100279266 or mrpa3 or LOC103637972 or LOC100286184 or LOC100285781 or LOC103636522 or LOC103636202 or LOC103636076 or LOC100281534 or LOC103636062 or LOC103636060 or LOC100384366 or LOC100383831 or GRMZM2G474658 or LOC103635777 or LOC100280909 or LOC103635679 or LOC103635431 or LOC103635295 or LOC103635287 or LOC103635286 or LOC103635286 or LOC100383139 or LOC103635154 or LOC103634999 or LOC100279858 or LOC100285631 or LOC100194270 or LOC732810 or LOC103633239 or LOC732820 or LOC541979 or LOC103632890 or LOC542680 or LOC103632635 or LOC103632597 or LOC103632512 or LOC103640479 or LOC100280328 or LOC103632317 or LOC103632221 or LOC542303 or LOC103632020 or LOC541780 or LOC103630487 or LOC100281707 or AC188710.4_FGP006 or LOC100274559 or LOC103631348 or LOC103629823 or LOC103629799 or AC209050.3_FGP001 or LOC100273669 or LOC100502422 or LOC100279295 or LOC100381681 or LOC100501607 or LOC100192636 or LOC103627899 or LOC100273594 or LOC103627488 or LOC100502182 or LOC103627277 or LOC100383653 or LOC100282265 or LOC100217072 or LOC100283830 or LOC100286314 or LOC100191307 or AC233949.1_FGP004 or LOC100280733 or LOC100285409 or LOC103654853 or LOC103654816 or LOC103654810 or LOC100281598 or LOC103654425 or GRMZM2G075336 or LOC100191944 or LOC100273697 or GRMZM2G103186 or LOC103653413 or LOC100383137 or LOC100274199 or LOC103655210 or LOC100501077 or LOC100502003 or LOC103652783 or LOC103652718 or LOC103652678 or LOC103651638 or LOC100281587 or LOC103651606 or LOC103651594 or LOC100384044 or LOC100382151 or LOC100502173 or LOC103651308 or AC233882.1_FGP003 or LOC103652531 or LOC103652525 or GRMZM2G025860 or LOC103651251 or LOC100278788 or LOC103650874 or LOC103650860 or LOC100502226 or LOC100502226 or LOC103650682 or LOC100193153 or LOC100280013 or LOC100502231 or LOC103650065 or LOC100384030 or LOC103649551 or LOC100382096 or LOC542303 or LOC100383700 or LOC542517 or LOC100501258 or LOC103647953 or LOC103647932 or GRMZM2G109527 or LOC103646847 or LOC103648828 or LOC100502219 or LOC100383428 or LOC103646496 or LOC103646334 or LOC100281487 or LOC103646012 or LOC103645927 or GRMZM2G407032 or GRMZM2G329222 or LOC103648382 or LOC103648379 or LOC103645864 or LOC542048 or LOC100502270 or GRMZM2G135199 or pco097024a or LOC103643524 or LOC103643414 or LOC103643314 or LOC100384057 or LOC100272324 or GRMZM2G477872 or AC234203.1_FGP004 or LOC103640610 or LOC100284973 or LOC103636567 or LOC103634735 or LOC103634615 or LOC100273146 or LOC103634613 or LOC100285138 or LOC103644583 or LOC100216600 or LOC100278319 or lpa1 or LOC103631462 or LOC100501185 or LOC100383904 or LOC100383860 or LOC100383411 or LOC103627748 or LOC109939200 or LOC103627748 or LOC100282566 or LOC103627748 or GRMZM2G000223 or LOC103627748 or AC199911.5_FGP001 or LOC103627748 or GRMZM2G398062 or LOC103627748 or LOC100384143 or LOC103627748 or LOC103635676 or LOC103627748 or GRMZM2G326945 or LOC103627748 or LOC100283102 or LOC103627748 or LOC103626452 or LOC103627748 or LOC100283470 or LOC103627748 or GRMZM2G063271 or LOC103627748 or GRMZM2G319074 or LOC103627748 or atpI or LOC103627748 or atpB or LOC103627748 or LOC118473341 or LOC103627748 or LOC100193544 or LOC103627748 or LOC100193069 or LOC103627748 or LOC109942821 or LOC103627748 or LOC100383540 or LOC103627748 or LOC542328 or LOC103627748 or GRMZM2G066111 or LOC103627748 or atpH or LOC103627748 or GRMZM2G109418 or LOC103627748 or GRMZM2G470035 or LOC103627748 or LOC100286306 or LOC103627748 or sal1 or LOC103627748 or GRMZM2G080423 or LOC103627748 or LOC100274172 or LOC103627748 or LOC100191699 or LOC103627748 or LOC103640418 or LOC103627748 or LOC100285442 or LOC103627748 or LOC100283461 or LOC103627748 or GRMZM2G372709 or LOC103627748 or AC194341.4_FGP002 or LOC103627748 or LOC542589 or LOC103627748 or LOC100285771 or LOC103627748 or LOC100273417 or LOC103627748 or LOC100274576 or LOC103627748 or LOC103632620 or LOC103627748 or LOC100217265 or LOC103627748 or LOC100217265 or LOC103627748 or LOC100191627 or LOC103627748 or LOC100284505 or LOC103627748 or LOC100280574 or LOC103627748 or LOC100283904 or LOC103627748 or atp6 or LOC103627748 or GRMZM2G332102 or LOC103627748 or LOC103631267 or LOC103627748 or LOC100282598 or LOC103627748 or GRMZM2G701207 or LOC103627748 or GRMZM2G062854 or LOC103627748 or LOC100281819 or LOC103627748 or LOC103626681 or LOC103627748 or GRMZM2G391831 or LOC103627748 or LOC100280259 or LOC103627748 or GRMZM2G118558 or LOC103627748 or LOC100282837 or LOC103627748 or LOC100279292 or LOC103627748 or LOC100281924 or LOC103627748 or LOC100279894 or LOC103627748 or LOC542327 or LOC103627748 or LOC100502241 or LOC103627748 or LOC100192065 or LOC103627748 or LOC100272367 or LOC103627748 or LOC100286310 or LOC103627748 or LOC100282853 or LOC103627748 or LOC103651342 or LOC103627748 or LOC103651402 or LOC103627748 or GRMZM2G052088 or LOC103627748 or LOC100283237 or LOC103627748 or LOC100283198 or LOC103627748 or LOC100283291 or LOC103627748 or LOC100502155 or LOC103627748 or GRMZM2G449987 or LOC103627748 or LOC100283330 or LOC103627748 or LOC111365147 or LOC103627748 or LOC100216833 or LOC103627748 or LOC100384677 or LOC103627748 or LOC100281167 or LOC103627748 or LOC103649250 or LOC103627748 or LOC103649250 or LOC103627748 or GRMZM2G163233 or LOC103627748 or LOC100285025 or LOC103627748 or LOC103652900 or LOC103627748 or LOC100384625 or LOC103627748 or LOC100285852 or LOC103627748 or LOC103632677 or LOC103627748 or LOC103632677 or LOC103627748 or LOC100501636 or LOC103627748 or LOC100286310 or LOC103627748 or GRMZM2G041456 or LOC103627748 or LOC100272697 or LOC103627748 or ndhK or LOC103627748 or GRMZM2G448389 or LOC103627748 or LOC100192896 or LOC103627748 or LOC100194038 or LOC109939200 or LOC100282566 or LOC109939200 or GRMZM2G000223 or LOC109939200 or AC199911.5_FGP001 or LOC109939200 or GRMZM2G398062 or LOC109939200 or LOC100384143 or LOC109939200 or LOC103635676 or LOC109939200 or GRMZM2G326945 or LOC109939200 or LOC100283102 or LOC109939200 or LOC103626452 or LOC109939200 or LOC100283470 or LOC109939200 or GRMZM2G063271 or LOC109939200 or GRMZM2G319074 or LOC109939200 or atpI or LOC109939200 or atpB or LOC109939200 or LOC118473341 or LOC109939200 or LOC100193544 or LOC109939200 or LOC100193069 or LOC109939200 or LOC109942821 or LOC109939200 or LOC100383540 or LOC109939200 or LOC542328 or LOC109939200 or GRMZM2G066111 or LOC109939200 or atpH or LOC109939200 or GRMZM2G109418 or LOC109939200 or GRMZM2G470035 or LOC109939200 or LOC100286306 or LOC109939200 or sal1 or LOC109939200 or GRMZM2G080423 or LOC109939200 or LOC100274172 or LOC109939200 or LOC100191699 or LOC109939200 or LOC103640418 or LOC109939200 or LOC100285442 or LOC109939200 or LOC100283461 or LOC109939200 or GRMZM2G372709 or LOC109939200 or AC194341.4_FGP002 or LOC109939200 or LOC542589 or LOC109939200 or LOC100285771 or LOC109939200 or LOC100273417 or LOC109939200 or LOC100274576 or LOC109939200 or LOC103632620 or LOC109939200 or LOC100217265 or LOC109939200 or LOC100217265 or LOC109939200 or LOC100191627 or LOC109939200 or LOC100284505 or LOC109939200 or LOC100280574 or LOC109939200 or LOC100283904 or LOC109939200 or atp6 or LOC109939200 or GRMZM2G332102 or LOC109939200 or LOC103631267 or LOC109939200 or LOC100282598 or LOC109939200 or GRMZM2G701207 or LOC109939200 or GRMZM2G062854 or LOC109939200 or LOC100281819 or LOC109939200 or LOC103626681 or LOC109939200 or GRMZM2G391831 or LOC109939200 or LOC100280259 or LOC109939200 or GRMZM2G118558 or LOC109939200 or LOC100282837 or LOC109939200 or LOC100279292 or LOC109939200 or LOC100281924 or LOC109939200 or LOC100279894 or LOC109939200 or LOC542327 or LOC109939200 or LOC100502241 or LOC109939200 or LOC100192065 or LOC109939200 or LOC100272367 or LOC109939200 or LOC100286310 or LOC109939200 or LOC100282853 or LOC109939200 or LOC103651342 or LOC109939200 or LOC103651402 or LOC109939200 or GRMZM2G052088 or LOC109939200 or LOC100283237 or LOC109939200 or LOC100283198 or LOC109939200 or LOC100283291 or LOC109939200 or LOC100502155 or LOC109939200 or GRMZM2G449987 or LOC109939200 or LOC100283330 or LOC109939200 or LOC111365147 or LOC109939200 or LOC100216833 or LOC109939200 or LOC100384677 or LOC109939200 or LOC100281167 or LOC109939200 or LOC103649250 or LOC109939200 or LOC103649250 or LOC109939200 or GRMZM2G163233 or LOC109939200 or LOC100285025 or LOC109939200 or LOC103652900 or LOC109939200 or LOC100384625 or LOC109939200 or LOC100285852 or LOC109939200 or LOC103632677 or LOC109939200 or LOC103632677 or LOC109939200 or LOC100501636 or LOC109939200 or LOC100286310 or LOC109939200 or GRMZM2G041456 or LOC109939200 or LOC100272697 or LOC109939200 or ndhK or LOC109939200 or GRMZM2G448389 or LOC109939200 or LOC100192896 or LOC109939200 or LOC100194038 or LOC100282566 or GRMZM2G000223 or LOC100282566 or AC199911.5_FGP001 or LOC100282566 or GRMZM2G398062 or LOC100282566 or LOC100384143 or LOC100282566 or LOC103635676 or LOC100282566 or GRMZM2G326945 or LOC100282566 or LOC100283102 or LOC100282566 or LOC103626452 or LOC100282566 or LOC100283470 or LOC100282566 or GRMZM2G063271 or LOC100282566 or GRMZM2G319074 or LOC100282566 or atpI or LOC100282566 or atpB or LOC100282566 or LOC118473341 or LOC100282566 or LOC100193544 or LOC100282566 or LOC100193069 or LOC100282566 or LOC109942821 or LOC100282566 or LOC100383540 or LOC100282566 or LOC542328 or LOC100282566 or GRMZM2G066111 or LOC100282566 or atpH or LOC100282566 or GRMZM2G109418 or LOC100282566 or GRMZM2G470035 or LOC100282566 or LOC100286306 or LOC100282566 or sal1 or LOC100282566 or GRMZM2G080423 or LOC100282566 or LOC100274172 or LOC100282566 or LOC100191699 or LOC100282566 or LOC103640418 or LOC100282566 or LOC100285442 or LOC100282566 or LOC100283461 or LOC100282566 or GRMZM2G372709 or LOC100282566 or AC194341.4_FGP002 or LOC100282566 or LOC542589 or LOC100282566 or LOC100285771 or LOC100282566 or LOC100273417 or LOC100282566 or LOC100274576 or LOC100282566 or LOC103632620 or LOC100282566 or LOC100217265 or LOC100282566 or LOC100217265 or LOC100282566 or LOC100191627 or LOC100282566 or LOC100284505 or LOC100282566 or LOC100280574 or LOC100282566 or LOC100283904 or LOC100282566 or atp6 or LOC100282566 or GRMZM2G332102 or LOC100282566 or LOC103631267 or LOC100282566 or LOC100282598 or LOC100282566 or GRMZM2G701207 or LOC100282566 or GRMZM2G062854 or LOC100282566 or LOC100281819 or LOC100282566 or LOC103626681 or LOC100282566 or GRMZM2G391831 or LOC100282566 or LOC100280259 or LOC100282566 or GRMZM2G118558 or LOC100282566 or LOC100282837 or LOC100282566 or LOC100279292 or LOC100282566 or LOC100281924 or LOC100282566 or LOC100279894 or LOC100282566 or LOC542327 or LOC100282566 or LOC100502241 or LOC100282566 or LOC100192065 or LOC100282566 or LOC100272367 or LOC100282566 or LOC100286310 or LOC100282566 or LOC100282853 or LOC100282566 or LOC103651342 or LOC100282566 or LOC103651402 or LOC100282566 or GRMZM2G052088 or LOC100282566 or LOC100283237 or LOC100282566 or LOC100283198 or LOC100282566 or LOC100283291 or LOC100282566 or LOC100502155 or LOC100282566 or GRMZM2G449987 or LOC100282566 or LOC100283330 or LOC100282566 or LOC111365147 or LOC100282566 or LOC100216833 or LOC100282566 or LOC100384677 or LOC100282566 or LOC100281167 or LOC100282566 or LOC103649250 or LOC100282566 or LOC103649250 or LOC100282566 or GRMZM2G163233 or LOC100282566 or LOC100285025 or LOC100282566 or LOC103652900 or LOC100282566 or LOC100384625 or LOC100282566 or LOC100285852 or LOC100282566 or LOC103632677 or LOC100282566 or LOC103632677 or LOC100282566 or LOC100501636 or LOC100282566 or LOC100286310 or LOC100282566 or GRMZM2G041456 or LOC100282566 or LOC100272697 or LOC100282566 or ndhK or LOC100282566 or GRMZM2G448389 or LOC100282566 or LOC100192896 or LOC100282566 or LOC100194038 or GRMZM2G000223 or AC199911.5_FGP001 or GRMZM2G000223 or GRMZM2G398062 or GRMZM2G000223 or LOC100384143 or GRMZM2G000223 or LOC103635676 or GRMZM2G000223 or GRMZM2G326945 or GRMZM2G000223 or LOC100283102 or GRMZM2G000223 or LOC103626452 or GRMZM2G000223 or LOC100283470 or GRMZM2G000223 or GRMZM2G063271 or GRMZM2G000223 or GRMZM2G319074 or GRMZM2G000223 or atpI or GRMZM2G000223 or atpB or GRMZM2G000223 or LOC118473341 or GRMZM2G000223 or LOC100193544 or GRMZM2G000223 or LOC100193069 or GRMZM2G000223 or LOC109942821 or GRMZM2G000223 or LOC100383540 or GRMZM2G000223 or LOC542328 or GRMZM2G000223 or GRMZM2G066111 or GRMZM2G000223 or atpH or GRMZM2G000223 or GRMZM2G109418 or GRMZM2G000223 or GRMZM2G470035 or GRMZM2G000223 or LOC100286306 or GRMZM2G000223 or sal1 or GRMZM2G000223 or GRMZM2G080423 or GRMZM2G000223 or LOC100274172 or GRMZM2G000223 or LOC100191699 or GRMZM2G000223 or LOC103640418 or GRMZM2G000223 or LOC100285442 or GRMZM2G000223 or LOC100283461 or GRMZM2G000223 or GRMZM2G372709 or GRMZM2G000223 or AC194341.4_FGP002 or GRMZM2G000223 or LOC542589 or GRMZM2G000223 or LOC100285771 or GRMZM2G000223 or LOC100273417 or GRMZM2G000223 or LOC100274576 or GRMZM2G000223 or LOC103632620 or GRMZM2G000223 or LOC100217265 or GRMZM2G000223 or LOC100217265 or GRMZM2G000223 or LOC100191627 or GRMZM2G000223 or LOC100284505 or GRMZM2G000223 or LOC100280574 or GRMZM2G000223 or LOC100283904 or GRMZM2G000223 or atp6 or GRMZM2G000223 or GRMZM2G332102 or GRMZM2G000223 or LOC103631267 or GRMZM2G000223 or LOC100282598 or GRMZM2G000223 or GRMZM2G701207 or GRMZM2G000223 or GRMZM2G062854 or GRMZM2G000223 or LOC100281819 or GRMZM2G000223 or LOC103626681 or GRMZM2G000223 or GRMZM2G391831 or GRMZM2G000223 or LOC100280259 or GRMZM2G000223 or GRMZM2G118558 or GRMZM2G000223 or LOC100282837 or GRMZM2G000223 or LOC100279292 or GRMZM2G000223 or LOC100281924 or GRMZM2G000223 or LOC100279894 or GRMZM2G000223 or LOC542327 or GRMZM2G000223 or LOC100502241 or GRMZM2G000223 or LOC100192065 or GRMZM2G000223 or LOC100272367 or GRMZM2G000223 or LOC100286310 or GRMZM2G000223 or LOC100282853 or GRMZM2G000223 or LOC103651342 or GRMZM2G000223 or LOC103651402 or GRMZM2G000223 or GRMZM2G052088 or GRMZM2G000223 or LOC100283237 or GRMZM2G000223 or LOC100283198 or GRMZM2G000223 or LOC100283291 or GRMZM2G000223 or LOC100502155 or GRMZM2G000223 or GRMZM2G449987 or GRMZM2G000223 or LOC100283330 or GRMZM2G000223 or LOC111365147 or GRMZM2G000223 or LOC100216833 or GRMZM2G000223 or LOC100384677 or GRMZM2G000223 or LOC100281167 or GRMZM2G000223 or LOC103649250 or GRMZM2G000223 or LOC103649250 or GRMZM2G000223 or GRMZM2G163233 or GRMZM2G000223 or LOC100285025 or GRMZM2G000223 or LOC103652900 or GRMZM2G000223 or LOC100384625 or GRMZM2G000223 or LOC100285852 or GRMZM2G000223 or LOC103632677 or GRMZM2G000223 or LOC103632677 or GRMZM2G000223 or LOC100501636 or GRMZM2G000223 or LOC100286310 or GRMZM2G000223 or GRMZM2G041456 or GRMZM2G000223 or LOC100272697 or GRMZM2G000223 or ndhK or GRMZM2G000223 or GRMZM2G448389 or GRMZM2G000223 or LOC100192896 or GRMZM2G000223 or LOC100194038 or AC199911.5_FGP001 or GRMZM2G398062 or AC199911.5_FGP001 or LOC100384143 or AC199911.5_FGP001 or LOC103635676 or AC199911.5_FGP001 or GRMZM2G326945 or AC199911.5_FGP001 or LOC100283102 or AC199911.5_FGP001 or LOC103626452 or AC199911.5_FGP001 or LOC100283470 or AC199911.5_FGP001 or GRMZM2G063271 or AC199911.5_FGP001 or GRMZM2G319074 or AC199911.5_FGP001 or atpI or AC199911.5_FGP001 or atpB or AC199911.5_FGP001 or LOC118473341 or AC199911.5_FGP001 or LOC100193544 or AC199911.5_FGP001 or LOC100193069 or AC199911.5_FGP001 or LOC109942821 or AC199911.5_FGP001 or LOC100383540 or AC199911.5_FGP001 or LOC542328 or AC199911.5_FGP001 or GRMZM2G066111 or AC199911.5_FGP001 or atpH or AC199911.5_FGP001 or GRMZM2G109418 or AC199911.5_FGP001 or GRMZM2G470035 or AC199911.5_FGP001 or LOC100286306 or AC199911.5_FGP001 or sal1 or AC199911.5_FGP001 or GRMZM2G080423 or AC199911.5_FGP001 or LOC100274172 or AC199911.5_FGP001 or LOC100191699 or AC199911.5_FGP001 or LOC103640418 or AC199911.5_FGP001 or LOC100285442 or AC199911.5_FGP001 or LOC100283461 or AC199911.5_FGP001 or GRMZM2G372709 or AC199911.5_FGP001 or AC194341.4_FGP002 or AC199911.5_FGP001 or LOC542589 or AC199911.5_FGP001 or LOC100285771 or AC199911.5_FGP001 or LOC100273417 or AC199911.5_FGP001 or LOC100274576 or AC199911.5_FGP001 or LOC103632620 or AC199911.5_FGP001 or LOC100217265 or AC199911.5_FGP001 or LOC100217265 or AC199911.5_FGP001 or LOC100191627 or AC199911.5_FGP001 or LOC100284505 or AC199911.5_FGP001 or LOC100280574 or AC199911.5_FGP001 or LOC100283904 or AC199911.5_FGP001 or atp6 or AC199911.5_FGP001 or GRMZM2G332102 or AC199911.5_FGP001 or LOC103631267 or AC199911.5_FGP001 or LOC100282598 or AC199911.5_FGP001 or GRMZM2G701207 or AC199911.5_FGP001 or GRMZM2G062854 or AC199911.5_FGP001 or LOC100281819 or AC199911.5_FGP001 or LOC103626681 or AC199911.5_FGP001 or GRMZM2G391831 or AC199911.5_FGP001 or LOC100280259 or AC199911.5_FGP001 or GRMZM2G118558 or AC199911.5_FGP001 or LOC100282837 or AC199911.5_FGP001 or LOC100279292 or AC199911.5_FGP001 or LOC100281924 or AC199911.5_FGP001 or LOC100279894 or AC199911.5_FGP001 or LOC542327 or AC199911.5_FGP001 or LOC100502241 or AC199911.5_FGP001 or LOC100192065 or AC199911.5_FGP001 or LOC100272367 or AC199911.5_FGP001 or LOC100286310 or AC199911.5_FGP001 or LOC100282853 or AC199911.5_FGP001 or LOC103651342 or AC199911.5_FGP001 or LOC103651402 or AC199911.5_FGP001 or GRMZM2G052088 or AC199911.5_FGP001 or LOC100283237 or AC199911.5_FGP001 or LOC100283198 or AC199911.5_FGP001 or LOC100283291 or AC199911.5_FGP001 or LOC100502155 or AC199911.5_FGP001 or GRMZM2G449987 or AC199911.5_FGP001 or LOC100283330 or AC199911.5_FGP001 or LOC111365147 or AC199911.5_FGP001 or LOC100216833 or AC199911.5_FGP001 or LOC100384677 or AC199911.5_FGP001 or LOC100281167 or AC199911.5_FGP001 or LOC103649250 or AC199911.5_FGP001 or LOC103649250 or AC199911.5_FGP001 or GRMZM2G163233 or AC199911.5_FGP001 or LOC100285025 or AC199911.5_FGP001 or LOC103652900 or AC199911.5_FGP001 or LOC100384625 or AC199911.5_FGP001 or LOC100285852 or AC199911.5_FGP001 or LOC103632677 or AC199911.5_FGP001 or LOC103632677 or AC199911.5_FGP001 or LOC100501636 or AC199911.5_FGP001 or LOC100286310 or AC199911.5_FGP001 or GRMZM2G041456 or AC199911.5_FGP001 or LOC100272697 or AC199911.5_FGP001 or ndhK or AC199911.5_FGP001 or GRMZM2G448389 or AC199911.5_FGP001 or LOC100192896 or AC199911.5_FGP001 or LOC100194038 or GRMZM2G398062 or LOC100384143 or GRMZM2G398062 or LOC103635676 or GRMZM2G398062 or GRMZM2G326945 or GRMZM2G398062 or LOC100283102 or GRMZM2G398062 or LOC103626452 or GRMZM2G398062 or LOC100283470 or GRMZM2G398062 or GRMZM2G063271 or GRMZM2G398062 or GRMZM2G319074 or GRMZM2G398062 or atpI or GRMZM2G398062 or atpB or GRMZM2G398062 or LOC118473341 or GRMZM2G398062 or LOC100193544 or GRMZM2G398062 or LOC100193069 or GRMZM2G398062 or LOC109942821 or GRMZM2G398062 or LOC100383540 or GRMZM2G398062 or LOC542328 or GRMZM2G398062 or GRMZM2G066111 or GRMZM2G398062 or atpH or GRMZM2G398062 or GRMZM2G109418 or GRMZM2G398062 or GRMZM2G470035 or GRMZM2G398062 or LOC100286306 or GRMZM2G398062 or sal1 or GRMZM2G398062 or GRMZM2G080423 or GRMZM2G398062 or LOC100274172 or GRMZM2G398062 or LOC100191699 or GRMZM2G398062 or LOC103640418 or GRMZM2G398062 or LOC100285442 or GRMZM2G398062 or LOC100283461 or GRMZM2G398062 or GRMZM2G372709 or GRMZM2G398062 or AC194341.4_FGP002 or GRMZM2G398062 or LOC542589 or GRMZM2G398062 or LOC100285771 or GRMZM2G398062 or LOC100273417 or GRMZM2G398062 or LOC100274576 or GRMZM2G398062 or LOC103632620 or GRMZM2G398062 or LOC100217265 or GRMZM2G398062 or LOC100217265 or GRMZM2G398062 or LOC100191627 or GRMZM2G398062 or LOC100284505 or GRMZM2G398062 or LOC100280574 or GRMZM2G398062 or LOC100283904 or GRMZM2G398062 or atp6 or GRMZM2G398062 or GRMZM2G332102 or GRMZM2G398062 or LOC103631267 or GRMZM2G398062 or LOC100282598 or GRMZM2G398062 or GRMZM2G701207 or GRMZM2G398062 or GRMZM2G062854 or GRMZM2G398062 or LOC100281819 or GRMZM2G398062 or LOC103626681 or GRMZM2G398062 or GRMZM2G391831 or GRMZM2G398062 or LOC100280259 or GRMZM2G398062 or GRMZM2G118558 or GRMZM2G398062 or LOC100282837 or GRMZM2G398062 or LOC100279292 or GRMZM2G398062 or LOC100281924 or GRMZM2G398062 or LOC100279894 or GRMZM2G398062 or LOC542327 or GRMZM2G398062 or LOC100502241 or GRMZM2G398062 or LOC100192065 or GRMZM2G398062 or LOC100272367 or GRMZM2G398062 or LOC100286310 or GRMZM2G398062 or LOC100282853 or GRMZM2G398062 or LOC103651342 or GRMZM2G398062 or LOC103651402 or GRMZM2G398062 or GRMZM2G052088 or GRMZM2G398062 or LOC100283237 or GRMZM2G398062 or LOC100283198 or GRMZM2G398062 or LOC100283291 or GRMZM2G398062 or LOC100502155 or GRMZM2G398062 or GRMZM2G449987 or GRMZM2G398062 or LOC100283330 or GRMZM2G398062 or LOC111365147 or GRMZM2G398062 or LOC100216833 or GRMZM2G398062 or LOC100384677 or GRMZM2G398062 or LOC100281167 or GRMZM2G398062 or LOC103649250 or GRMZM2G398062 or LOC103649250 or GRMZM2G398062 or GRMZM2G163233 or GRMZM2G398062 or LOC100285025 or GRMZM2G398062 or LOC103652900 or GRMZM2G398062 or LOC100384625 or GRMZM2G398062 or LOC100285852 or GRMZM2G398062 or LOC103632677 or GRMZM2G398062 or LOC103632677 or GRMZM2G398062 or LOC100501636 or GRMZM2G398062 or LOC100286310 or GRMZM2G398062 or GRMZM2G041456 or GRMZM2G398062 or LOC100272697 or GRMZM2G398062 or ndhK or GRMZM2G398062 or GRMZM2G448389 or GRMZM2G398062 or LOC100192896 or GRMZM2G398062 or LOC100194038 or LOC100384143 or LOC103635676 or LOC100384143 or GRMZM2G326945 or LOC100384143 or LOC100283102 or LOC100384143 or LOC103626452 or LOC100384143 or LOC100283470 or LOC100384143 or GRMZM2G063271 or LOC100384143 or GRMZM2G319074 or LOC100384143 or atpI or LOC100384143 or atpB or LOC100384143 or LOC118473341 or LOC100384143 or LOC100193544 or LOC100384143 or LOC100193069 or LOC100384143 or LOC109942821 or LOC100384143 or LOC100383540 or LOC100384143 or LOC542328 or LOC100384143 or GRMZM2G066111 or LOC100384143 or atpH or LOC100384143 or GRMZM2G109418 or LOC100384143 or GRMZM2G470035 or LOC100384143 or LOC100286306 or LOC100384143 or sal1 or LOC100384143 or GRMZM2G080423 or LOC100384143 or LOC100274172 or LOC100384143 or LOC100191699 or LOC100384143 or LOC103640418 or LOC100384143 or LOC100285442 or LOC100384143 or LOC100283461 or LOC100384143 or GRMZM2G372709 or LOC100384143 or AC194341.4_FGP002 or LOC100384143 or LOC542589 or LOC100384143 or LOC100285771 or LOC100384143 or LOC100273417 or LOC100384143 or LOC100274576 or LOC100384143 or LOC103632620 or LOC100384143 or LOC100217265 or LOC100384143 or LOC100217265 or LOC100384143 or LOC100191627 or LOC100384143 or LOC100284505 or LOC100384143 or LOC100280574 or LOC100384143 or LOC100283904 or LOC100384143 or atp6 or LOC100384143 or GRMZM2G332102 or LOC100384143 or LOC103631267 or LOC100384143 or LOC100282598 or LOC100384143 or GRMZM2G701207 or LOC100384143 or GRMZM2G062854 or LOC100384143 or LOC100281819 or LOC100384143 or LOC103626681 or LOC100384143 or GRMZM2G391831 or LOC100384143 or LOC100280259 or LOC100384143 or GRMZM2G118558 or LOC100384143 or LOC100282837 or LOC100384143 or LOC100279292 or LOC100384143 or LOC100281924 or LOC100384143 or LOC100279894 or LOC100384143 or LOC542327 or LOC100384143 or LOC100502241 or LOC100384143 or LOC100192065 or LOC100384143 or LOC100272367 or LOC100384143 or LOC100286310 or LOC100384143 or LOC100282853 or LOC100384143 or LOC103651342 or LOC100384143 or LOC103651402 or LOC100384143 or GRMZM2G052088 or LOC100384143 or LOC100283237 or LOC100384143 or LOC100283198 or LOC100384143 or LOC100283291 or LOC100384143 or LOC100502155 or LOC100384143 or GRMZM2G449987 or LOC100384143 or LOC100283330 or LOC100384143 or LOC111365147 or LOC100384143 or LOC100216833 or LOC100384143 or LOC100384677 or LOC100384143 or LOC100281167 or LOC100384143 or LOC103649250 or LOC100384143 or LOC103649250 or LOC100384143 or GRMZM2G163233 or LOC100384143 or LOC100285025 or LOC100384143 or LOC103652900 or LOC100384143 or LOC100384625 or LOC100384143 or LOC100285852 or LOC100384143 or LOC103632677 or LOC100384143 or LOC103632677 or LOC100384143 or LOC100501636 or LOC100384143 or LOC100286310 or LOC100384143 or GRMZM2G041456 or LOC100384143 or LOC100272697 or LOC100384143 or ndhK or LOC100384143 or GRMZM2G448389 or LOC100384143 or LOC100192896 or LOC100384143 or LOC100194038 or LOC103635676 or GRMZM2G326945 or LOC103635676 or LOC100283102 or LOC103635676 or LOC103626452 or LOC103635676 or LOC100283470 or LOC103635676 or GRMZM2G063271 or LOC103635676 or GRMZM2G319074 or LOC103635676 or atpI or LOC103635676 or atpB or LOC103635676 or LOC118473341 or LOC103635676 or LOC100193544 or LOC103635676 or LOC100193069 or LOC103635676 or LOC109942821 or LOC103635676 or LOC100383540 or LOC103635676 or LOC542328 or LOC103635676 or GRMZM2G066111 or LOC103635676 or atpH or LOC103635676 or GRMZM2G109418 or LOC103635676 or GRMZM2G470035 or LOC103635676 or LOC100286306 or LOC103635676 or sal1 or LOC103635676 or GRMZM2G080423 or LOC103635676 or LOC100274172 or LOC103635676 or LOC100191699 or LOC103635676 or LOC103640418 or LOC103635676 or LOC100285442 or LOC103635676 or LOC100283461 or LOC103635676 or GRMZM2G372709 or LOC103635676 or AC194341.4_FGP002 or LOC103635676 or LOC542589 or LOC103635676 or LOC100285771 or LOC103635676 or LOC100273417 or LOC103635676 or LOC100274576 or LOC103635676 or LOC103632620 or LOC103635676 or LOC100217265 or LOC103635676 or LOC100217265 or LOC103635676 or LOC100191627 or LOC103635676 or LOC100284505 or LOC103635676 or LOC100280574 or LOC103635676 or LOC100283904 or LOC103635676 or atp6 or LOC103635676 or GRMZM2G332102 or LOC103635676 or LOC103631267 or LOC103635676 or LOC100282598 or LOC103635676 or GRMZM2G701207 or LOC103635676 or GRMZM2G062854 or LOC103635676 or LOC100281819 or LOC103635676 or LOC103626681 or LOC103635676 or GRMZM2G391831 or LOC103635676 or LOC100280259 or LOC103635676 or GRMZM2G118558 or LOC103635676 or LOC100282837 or LOC103635676 or LOC100279292 or LOC103635676 or LOC100281924 or LOC103635676 or LOC100279894 or LOC103635676 or LOC542327 or LOC103635676 or LOC100502241 or LOC103635676 or LOC100192065 or LOC103635676 or LOC100272367 or LOC103635676 or LOC100286310 or LOC103635676 or LOC100282853 or LOC103635676 or LOC103651342 or LOC103635676 or LOC103651402 or LOC103635676 or GRMZM2G052088 or LOC103635676 or LOC100283237 or LOC103635676 or LOC100283198 or LOC103635676 or LOC100283291 or LOC103635676 or LOC100502155 or LOC103635676 or GRMZM2G449987 or LOC103635676 or LOC100283330 or LOC103635676 or LOC111365147 or LOC103635676 or LOC100216833 or LOC103635676 or LOC100384677 or LOC103635676 or LOC100281167 or LOC103635676 or LOC103649250 or LOC103635676 or LOC103649250 or LOC103635676 or GRMZM2G163233 or LOC103635676 or LOC100285025 or LOC103635676 or LOC103652900 or LOC103635676 or LOC100384625 or LOC103635676 or LOC100285852 or LOC103635676 or LOC103632677 or LOC103635676 or LOC103632677 or LOC103635676 or LOC100501636 or LOC103635676 or LOC100286310 or LOC103635676 or GRMZM2G041456 or LOC103635676 or LOC100272697 or LOC103635676 or ndhK or LOC103635676 or GRMZM2G448389 or LOC103635676 or LOC100192896 or LOC103635676 or LOC100194038 or GRMZM2G326945 or LOC100283102 or GRMZM2G326945 or LOC103626452 or GRMZM2G326945 or LOC100283470 or GRMZM2G326945 or GRMZM2G063271 or GRMZM2G326945 or GRMZM2G319074 or GRMZM2G326945 or atpI or GRMZM2G326945.